ModelinRefCondition_4hba (SystemsBioinformatics/cbmpy): Pyruvate metabolism
Organism: an organism or community that the file does not name
5 reactions.
The model file names no subsystems; reactions are grouped by the subsystem or pathway that their identifiers have in BiGG, VMH, KEGG or MetaCyc, so a group may be only a fragment of its pathway.

- NAD+ + Reduced glutathione + D-Lactaldehyde ⇌ H+ + NADH + (R)-S-Lactoylglutathione in the cytosol. D-Lactaldehyde_NAD+ oxidoreductase (glutathione-formylating), no gene assigned.
- NAD+ + D-Lactate ⇌ H+ + NADH + Pyruvate in the cytosol. D-lactate dehydrogenase (EC 1.1.1.28), no gene assigned.
- ATP + Acetate ⇌ ADP + Acetyl phosphate in the cytosol. acetate kinase (EC 2.7.2.1, 2.7.2.15), no gene assigned.
- Acetyl-CoA + Phosphate ⇌ CoA + Acetyl phosphate in the cytosol. phosphotransacetylase (EC 2.3.1.8), no gene assigned.
- ATP + CoA + Acetate → Diphosphate + Acetyl-CoA + AMP in the cytosol. acetyl-CoA synthetase (EC 6.2.1.1), no gene assigned.